One subsystem of lane122s000537_shovill (franciscozorrilla/soil_auxo), a genome-scale metabolic model of an organism or community that the file does not name: 14 reactions and 10 genes.
The model file names no subsystems; reactions are grouped by the subsystem or pathway that their identifiers have in BiGG, VMH, KEGG or MetaCyc, so a group may be only a fragment of its pathway.

1. 3  nucleotidase  3  AMP, EC 3.1.3.6
   3 AMP + H2O <-> Adenosine + Phosphate  (cytosol)
   Genes: contig00007_79
   Rhea 27898, 27899; KEGG R01562; MetaNetX MNXR94935

2. 3  nucleotidase  3  UMP, EC 3.1.3.6
   3 UMP + H2O <-> Phosphate + Uridine  (cytosol)
   Genes: contig00007_79
   Rhea 27890, 27891; KEGG R01877; MetaNetX MNXR94932

3. 3  nucleotidase  3  cMP, EC 3.1.3.6
   3 CMP + H2O <-> Cytidine + Phosphate  (cytosol)
   Genes: contig00007_79
   Rhea 27894, 27895; KEGG R02370; MetaNetX MNXR94934

4. 3  nucleotidase  guanosine 3  phosphate, EC 3.1.3.6
   Guanosine 3 phosphate + H2O <-> Guanosine + Phosphate  (cytosol)
   Genes: contig00007_79
   Rhea 27862, 27863; KEGG R02148; MetaNetX MNXR94936

5. Deoxycytidine kinase, EC 2.7.1.145, 2.7.1.213, 2.7.1.74
   ATP + Deoxycytidine -> ADP + DCMP + H+  (cytosol)
   Genes: contig00005_216
   Rhea 46040, 46041; KEGG R01666; MetaNetX MNXR95433

6. Deoxyinosine kinase
   ATP + Deoxyinosine -> ADP + DIMP C10H12N4O7P + H+  (cytosol)
   Genes: contig00005_217
   MetaNetX MNXR97464

7. NAD kinase  GTP, EC 2.7.1.23
   GTP + NAD+ -> GDP + H+ + NADP+  (cytosol)
   Genes: contig00009_97
   MetaNetX MNXR101883

8. NAD kinase  dATP, EC 2.7.1.23
   DATP + NAD+ -> DADP + H+ + NADP+  (cytosol)
   Genes: contig00009_97
   MetaNetX MNXR101884

9. NAD kinase  dGTP, EC 2.7.1.23
   DGTP + NAD+ -> DGDP + H+ + NADP+  (cytosol)
   Genes: contig00009_97
   MetaNetX MNXR101885

10. NAD kinase  dCTP, EC 2.7.1.23
   DCTP + NAD+ -> DCDP + H+ + NADP+  (cytosol)
   Genes: contig00009_97
   MetaNetX MNXR101886

11. NAD kinase  dTTP, EC 2.7.1.23
   DTTP + NAD+ -> DTDP + H+ + NADP+  (cytosol)
   Genes: contig00009_97
   MetaNetX MNXR101887

12. Phosphoribosylformylglycinamidine synthase, EC 6.3.5.3
   ATP + N2-Formyl-N1-(5-phospho-D-ribosyl)glycinamide + L-Glutamine + H2O -> ADP + 2-(Formamido)-N1-(5-phospho-D-ribosyl)acetamidine + L-Glutamate + 2 H+ + Phosphate  (cytosol)
   Genes: contig00021_18 and contig00021_19 and contig00021_20
   Rhea 17129, 17130; MetaNetX MNXR138721

13. Phosphoribosylaminoimidazole synthetase, EC 6.3.3.1
   ATP + 2-(Formamido)-N1-(5-phospho-D-ribosyl)acetamidine -> ADP + 5-amino-1-(5-phospho-D-ribosyl)imidazole + H+ + Phosphate  (cytosol)
   Genes: contig00021_16
   Rhea 23032, 23033; MetaNetX MNXR138720

14. Uricase, EC 1.7.3.3
   2 H2O + O2 + Urate -> Allantoin + CO2 + Hydrogen peroxide  (cytosol)
   Genes: contig00004_52 or contig00004_53
   Rhea 30651, 30652; MetaNetX MNXR105159

Genes: contig00007_79, contig00005_216, contig00005_217, contig00009_97, contig00021_16, contig00021_18, contig00021_19, contig00021_20, contig00004_52, contig00004_53

Subsystem: Nucleotides and nucleic acids